Phosphatidylcholine Biosynthesis PC(24:1(15Z)/24:0) (PW152203)

Organism: Bos taurus
Category: Metabolic
Propagated by homology from PW015925

Description
Phosphatidylcholines (PC) are a class of phospholipids that incorporate a phosphocholine headgroup into a diacylglycerol backbone. They are the most abundant phospholipid in eukaryotic cell membranes and has both structural and signalling roles. In eukaryotes, there exist two phosphatidylcholine biosynthesis pathways: the Kennedy pathway and the methylation pathway. The Kennedy pathway begins with the direct phosphorylation of free choline into phosphocholine followed by conversion into CDP-choline and subsequently phosphatidylcholine. It is the major synthesis route in animals. The methylation pathway involves the 3 successive methylations of phosphatidylethanolamine to form phosphatidylcholine. The first reaction of the Kennedy pathway involves the cytosol-localized enzyme choline/ethanolamine kinase catalyzing the conversion of choline into phosphocholine. Second, choline-phosphate cytidylyltransferase, localized to the endoplasmic reticulum membrane, catalyzes the conversion of phosphocholine to CDP-choline. Last, choline/ethanolaminephosphotransferase catalyzes phosphatidylcholine biosynthesis from CDP-choline. It requires either magnesium or manganese ions as cofactors. A parallel Kennedy pathway forms phosphatidylethanolamine from ethanolamine - the only difference being a different enzyme, ethanolamine-phosphate cytidylyltransferase, catalyzing the second step. Phosphatidylethanolamine is also synthesized from phosphatidylserine in the mitochondrial membrane by phosphatidylserine decarboxylase. Phosphatidylethanolamine funnels into the methylation pathway in which phosphatidylethanolamine N-methyltransferase (PEMT) then catalyzes three sequential N-methylation steps to convert phosphatidylethanolamine to phosphatidylcholine. PEMT uses S-adenosyl-L-methionine as a methyl donor.

Proteins
Ethanolamine-phosphate cytidylyltransferase (PCYT2, Q5EA75); Phosphatidylethanolamine N-methyltransferase (PEMT, Q7YRH6); Choline-phosphate cytidylyltransferase; Choline/ethanolamine kinase; Choline/EthanolaminePhosphoTransferase

Genes in the diagram
CHKA, CHPT1

Metabolites
Adenosine diphosphate; Adenosine triphosphate; Carbon dioxide; CDP-Choline; CDP-ethanolamine; Choline; Cytidine monophosphate; Cytidine triphosphate; DG(24:1(15Z)/24:0/0:0); Ethanolamine; Hydrogen Ion; O-Phosphoethanolamine; PC(24:1(15Z)/24:0); PE(24:1(15Z)/24:0); PE-NMe(24:1(15Z)/24:0); PE-NMe2(24:1(15Z)/24:0); Phosphorylcholine; PS(24:1(15Z)/24:0); Pyrophosphate; S-Adenosylhomocysteine; S-Adenosylmethionine

Reactions among these elements
1. Ethanolamine + Adenosine triphosphate => O-Phosphoethanolamine + Adenosine diphosphate + Hydrogen Ion; catalysed by Choline/ethanolamine kinase
2. Cytidine triphosphate + O-Phosphoethanolamine => Pyrophosphate + CDP-ethanolamine; catalysed by Ethanolamine-phosphate cytidylyltransferase (PCYT2)
3. CDP-ethanolamine + DG(24:1(15Z)/24:0/0:0) => Cytidine monophosphate + PE(24:1(15Z)/24:0); catalysed by Choline/ethanolaminephosphotransferase
4. S-Adenosylmethionine + PE(24:1(15Z)/24:0) => S-Adenosylhomocysteine + PE-NMe(24:1(15Z)/24:0); catalysed by Phosphatidylethanolamine N-methyltransferase
5. PE-NMe(24:1(15Z)/24:0) + S-Adenosylmethionine => PE-NMe2(24:1(15Z)/24:0) + S-Adenosylhomocysteine; catalysed by Phosphatidylethanolamine N-methyltransferase
6. S-Adenosylmethionine + PE-NMe2(24:1(15Z)/24:0) => S-Adenosylhomocysteine + PC(24:1(15Z)/24:0); catalysed by Phosphatidylethanolamine N-methyltransferase
7. Choline + Adenosine triphosphate => Phosphorylcholine + Adenosine diphosphate; catalysed by Choline/ethanolamine kinase
8. Phosphorylcholine + Cytidine triphosphate + Hydrogen Ion => CDP-Choline + Pyrophosphate; catalysed by Choline-phosphate cytidylyltransferase (PCYT2)
9. CDP-Choline + DG(24:1(15Z)/24:0/0:0) => Cytidine monophosphate + Hydrogen Ion + PC(24:1(15Z)/24:0); catalysed by Choline/ethanolaminephosphotransferase
10. Phosphorylcholine => CDP-Choline; catalysed by Choline-phosphate cytidylyltransferase A (PCYT2)
11. PS(24:1(15Z)/24:0) => PE(24:1(15Z)/24:0) + Carbon dioxide; catalysed by Phosphatidylserine decarboxylase